# Cardiolipin Biosynthesis CL(12:0/18:0/18:1(9Z)/18:1(11Z)) (PW007928)

Organism: Saccharomyces cerevisiae S288C
Source: YMDB

## Proteins
Probable 1-acyl-sn-glycerol-3-phosphate acyltransferase (SLC1, YDL052C, P33333); Glycerol-3-phosphate O-acyltransferase 1 (GPT1, YBL011W, P32784); Glycerol-3-phosphate O-acyltransferase 2 (GPT2, YKR067W, P36148); Lysophospholipid acyltransferase (ALE1, YOR175C, Q08548); CDP-diacylglycerol--glycerol-3-phosphate 3-phosphatidyltransferase (PGS1, YCL004W, P25578); Phosphatidate cytidylyltransferase (CDS1, YBR029C, P38221); Cardiolipin synthase (CRD1, YDL142C, Q07560); Lipase 5 (TGL5, YOR081C, Q12043); Lipase 4 (TGL4, YKR089C, P36165); Phosphatidylglycerophosphatase GEP4, mitochondrial (GEP4, YHR100C, P38812); Taz1p (N1NWI7); Cld1p (N1P9W4); Mitochondrial distribution and morphology protein 35 (MDM35, YKL053C-A, O60200); Mitochondrial distribution and morphology protein 10 (MDM10, YAL010C, P18409); Maintenance of mitochondrial morphology protein 1 (MMM1, YLL006W, P41800); Mitochondrial distribution and morphology protein 34 (MDM34, YGL219C, P53083); Phosphatidate cytidylyltransferase, mitochondrial (TAM41, YGR046W, P53230); Protein UPS1, mitochondrial (UPS1, YLR193C, Q05776); Lysophosphatidic acid:oleoyl-CoA acyltransferase 1 (LOA1, YPR139C, Q06508); Mitochondrial distribution and morphology protein 12 (MDM12, YOL009C, Q92328)

## Metabolites
Coenzyme A; Glycerol 3-phosphate; Pyrophosphate; LPA(16:0/0:0); Cytidine triphosphate; Palmityl-CoA; Dihydroxyacetone phosphate; Cytidine monophosphate; NADPH; NADP; hexadec-2-enoyl-CoA; palmitoyl-CoA; hydron; water; phosphate; PA(16:0/16:1(9Z)); CL(12:0/18:0/18:1(9Z)/18:1(11Z)); 1-MLCL(0:0/16:0/16:0/16:0); 2-MLCL(16:0/16:0/16:0/0:0); CDP-DG(12:0/18:0); CDP-DG(18:1(9Z)/18:1(11Z)); PA(12:0/18:0); PGP(12:0/18:0); PG(12:0/18:0); Glycerone phosphate

## Reactions of these enzymes among the pathway's metabolites
1. PA(12:0/18:0) + Hydrogen Ion + Cytidine triphosphate => Pyrophosphate + CDP-DG(12:0/18:0); enzyme: Phosphatidate cytidylyltransferase (CDS1), Phosphatidate cytidylyltransferase, mitochondrial (TAM41)
2. CDP-DG(12:0/18:0) + Glycerol 3-phosphate => PGP(12:0/18:0) + Hydrogen Ion + Cytidine monophosphate; enzyme: CDP-diacylglycerol--glycerol-3-phosphate 3-phosphatidyltransferase (PGS1)
3. PGP(12:0/18:0) + Water => Phosphate + PG(12:0/18:0); enzyme: Phosphatidylglycerophosphatase GEP4, mitochondrial (GEP4)
4. PG(12:0/18:0) + CDP-DG(18:1(9Z)/18:1(11Z)) => Cytidine monophosphate + Hydrogen Ion + CL(12:0/18:0/18:1(9Z)/18:1(11Z)); enzyme: Cardiolipin synthase (CRD1)
5. CL(12:0/18:0/18:1(9Z)/18:1(11Z)) => 1-MLCL(0:0/16:0/16:0/16:0); enzyme: Cld1p (N1P9W4)
6. 2-MLCL(16:0/16:0/16:0/0:0) => CL(12:0/18:0/18:1(9Z)/18:1(11Z)); enzyme: Taz1p (N1NWI7)